One subsystem of GCF_001423985 (apachecolab/GEM-Generation-Pipeline), a genome-scale metabolic model of an organism or community that the file does not name: 3 reactions and 4 genes.
The model file names no subsystems; reactions are grouped by the subsystem or pathway that their identifiers have in BiGG, VMH, KEGG or MetaCyc, so a group may be only a fragment of its pathway.

1. L Alaninylglutamate  LalaLglu  transport via ABC system  periplasm
   L-alanine-L-glutamate [periplasm] + ATP [cytosol] + H2O [cytosol] -> L-alanine-L-glutamate [cytosol] + ADP [cytosol] + H+ [cytosol] + Phosphate [cytosol]
   Genes: WP_056065763.1

2. Carnosine transport via ABC system  periplasm
   ATP [cytosol] + L-Carnosine [periplasm] + H2O [cytosol] -> ADP [cytosol] + L-Carnosine [cytosol] + H+ [cytosol] + Phosphate [cytosol]
   Genes: WP_056065763.1

3. Siroheme transport via ABC system  periplasm to cytosol
   ATP [cytosol] + H2O [cytosol] + Siroheme [periplasm] -> ADP [cytosol] + H+ [cytosol] + Phosphate [cytosol] + Siroheme [cytosol]
   Genes: WP_056066968.1 and WP_056066971.1 and WP_056066975.1

Genes: WP_056065763.1, WP_056066968.1, WP_056066971.1, WP_056066975.1

Subsystem: Transport, ABC system